AGORA2 Helicobacter pylori Hp A 8: Reactions with no subsystem
Organism: Helicobacter pylori Hp A 8
1 reaction.

1. bio1
   0.0030965 10-Formyltetrahydrofolate + 0.0030965 2-Demethylmenaquinone 8 + 0.0030965 5-Methyltetrahydrofolate + 0.0030965 acyl carrier protein + 0.025011 Peptidoglycan polymer (n subunits) + 0.0030965 Adenosylcobalamin + 0.42793 L-alanine + 0.0030965 S-Adenosyl-L-methionine + 0.2467 L-arginine + 0.20083 L-asparagine + 0.20083 L-aspartate + 40.1102 ATP + 0.0030965 calcium(2+) + 0.0030965 Chloride + 0.010648 cardiolipin (tetraoctadecanoyl, n-C18:0) + 0.010648 cardiolipin (14-methyl-hexadecanoyl, anteiso-C17) + 0.010648 cardiolipin (15-methyl-hexadecanoyl, iso-C17) + 0.0030965 CoA + 0.0030965 Co2+ + 0.025011 core oligosaccharide lipid A + 0.084104 CTP + 0.0030965 Cu2+ + 0.076147 L-cysteine + 0.019483 dATP + 0.012562 dCTP + 0.012562 dGTP + DNA replication + 0.02504 dTDP-L-rhamnose + 0.019483 dTTP + 0.0030965 FAD + 0.0030965 Fe2+ + 0.0030965 Fe3+ + 0.21909 L-glutamine + 0.21909 L-glutamate + 0.50987 Glycine + 0.0030965 Reduced glutathione + 0.13541 GTP + 35.5403 H2O + 0.079264 L-histidine + 0.2418 L-isoleucine + 0.0030965 potassium + 0.02504 KDO(2)-lipid IV(A) with laurate + 0.37539 L-leucine + 0.28544 L-lysine + 0.1278 L-methionine + 0.0030965 magnesium + 0.0030965 Mn2+ + 0.0030965 Menaquinone 8 + 0.0030965 NAD+ + 0.0030965 NADP+ + 0.010648 phosphatidylethanolamine (dioctadecanoyl, n-C18:0) + 0.010648 Phosphatidylethanolamine (14-methyl-hexadecanoyl, anteiso-C17) + 0.010648 Phosphatidylethanolamine (15-methyl-hexadecanoyl, iso-C17) + 0.010648 Phosphatidylglycerol (dioctadecanoyl, n-C18:0) + 0.010648 Phosphatidylglycerol (14-methyl-hexadecanoyl, anteiso-C17) + 0.010648 Phosphatidylglycerol (15-methyl-hexadecanoyl, iso-C17) + 0.15452 L-phenylalanine + 0.0030965 Protoheme + 0.18435 L-proline + Protein biosynthesis + 0.0030965 Putrescine + 0.0030965 Pyridoxal 5-phosphate + 0.0030965 Ubiquinone-8 + 0.0030965 Riboflavin + RNA transcription + 0.17946 L-serine + 0.0030965 Siroheme + 0.0030965 sulfate + 0.0030965 Spermidine + 0.0030965 5,6,7,8-Tetrahydrofolate + 0.0030965 Thiamine diphosphate + 0.21107 L-threonine + 0.047202 L-tryptophan + 0.12068 L-tyrosine + 0.025011 Undecaprenyl diphosphate + 0.090832 UTP + 0.35223 L-valine + 0.0030965 Zinc → 0.025011 Peptidoglycan polymer (n-1 subunits) + 40 ADP + 0.0030965 apoprotein + Produced biomass + 0.0030965 Cobinamide + 0.0030965 5,6-Dimethylbenzimidazole + 40 H+ + 39.9969 phosphate + 0.48461 Diphosphate  (cytoplasm)